S. cerevisiae genome-scale model (karinsasaki/metabolic-networks-modelling): Quinone biosynthesis
Organism: Saccharomyces cerevisiae S288C
14 reactions and 12 genes.

reaction | equation | compartment | EC | gene rule | PMID
TRP2_2: Anthranilate synthase component 1 | chorismate_C10H10O6 -> 4-hydroxybenzoate_C7H6O3 + pyruvate_C3H4O3 | cytosol | 4.1.3.27 | TRP2 [YER090W] | -
BET2: Geranylgeranyl transferase type-2 subunit beta | 4-hydroxybenzoate_C7H6O3 + all-trans-nonaprenyl diphosphate_C45H76O7P2 -> 3-nonaprenyl-4-hydroxybenzoate_C52H78O3 + diphosphate_H4O7P2 | cytosol | 2.5.1.60 | BET2 [YPR176C] | -
PAD1: Phenylacrylic acid decarboxylase | 3-nonaprenyl-4-hydroxybenzoate_C52H78O3 -> 2-nonaprenylphenol + CO2_CO2 | cytosol | 4.1.1.- | PAD1 [YDR538W] | -
U107_: 2-octaprenylphenol hydroxylase | 2-nonaprenylphenol + oxygen -> 2-nonaprenyl-6-hydroxyphenol | cytosol | 1.13.14.- | - | -
COQ1: Hexaprenyl pyrophosphate synthetase, mitochondrial | 4-hydroxybenzoate_C7H6O3 + all-trans-nonaprenyl diphosphate_C45H76O7P2 -> 3-nonaprenyl-4-hydroxybenzoate_C52H78O3 + diphosphate_H4O7P2 | cytosol | 2.5.1.- | COQ1 [YBR003W] | -
COQ2: Para-hydroxybenzoate--polyprenyltransferase, mitochondrial | 4-hydroxybenzoate_C7H6O3 + all-trans-nonaprenyl diphosphate_C45H76O7P2 -> 3-nonaprenyl-4-hydroxybenzoate_C52H78O3 + diphosphate_H4O7P2 | cytosol | 2.5.1.- | COQ2 [YNR041C] | -
COX10: Protoheme IX farnesyltransferase, mitochondrial | 4-hydroxybenzoate_C7H6O3 + all-trans-nonaprenyl diphosphate_C45H76O7P2 -> 3-nonaprenyl-4-hydroxybenzoate_C52H78O3 + diphosphate_H4O7P2 | cytosol | 2.5.1.- | COX10 [YPL172C] | -
RAM1: Protein farnesyltransferase subunit beta | 4-hydroxybenzoate_C7H6O3 + all-trans-nonaprenyl diphosphate_C45H76O7P2 -> 3-nonaprenyl-4-hydroxybenzoate_C52H78O3 + diphosphate_H4O7P2 | cytosol | 2.5.1.58 | RAM1 [YDL090C] | -
RER2: Dehydrodolichyl diphosphate synthetase | 4-hydroxybenzoate_C7H6O3 + all-trans-nonaprenyl diphosphate_C45H76O7P2 -> 3-nonaprenyl-4-hydroxybenzoate_C52H78O3 + diphosphate_H4O7P2 | cytosol | 2.5.1.- | RER2 [YBR002C] | -
SRT1: Cis-prenyltransferase | 4-hydroxybenzoate_C7H6O3 + all-trans-nonaprenyl diphosphate_C45H76O7P2 -> 3-nonaprenyl-4-hydroxybenzoate_C52H78O3 + diphosphate_H4O7P2 | cytosol | 2.5.1.- | SRT1 [YMR101C] | -
U108_: 2-octaprenyl-6-methoxyphenol hydroxylase | 2-nonaprenyl-6-methoxyphenol_C52H80O2 + oxygen -> 2-nonaprenyl-6-methoxy-1,4-benzoquinone | mitochondria | 1.14.13.- | - | -
COQ5: Ubiquinone biosynthesis methyltransferase COQ5, mitochondrial | 2-nonaprenyl-6-methoxy-1,4-benzoquinone + S-adenosyl-L-methionine_C15H22N6O5S -> 2-nonaprenyl-3-methyl-6-methoxy-1,4-benzoquinone + S-adenosyl-L-homocysteine_C14H20N6O5S | mitochondria | 2.1.1.- | COQ5 [YML110C] | -
COQ6: Ubiquinone biosynthesis monooxygenase COQ6 | 2-nonaprenyl-3-methyl-6-methoxy-1,4-benzoquinone + oxygen -> 3-demethylubiquinone-9_C53H80O4 | mitochondria | 1.14.13.- | COQ6 [YGR255C] | -
COQ3: Hexaprenyldihydroxybenzoate methyltransferase, mitochondrial | 3-demethylubiquinone-9_C53H80O4 + S-adenosyl-L-methionine_C15H22N6O5S -> S-adenosyl-L-homocysteine_C14H20N6O5S + ubiquinols_C14H20O4 | mitochondria | 2.1.1.114 | COQ3 [YOL096C] | -